Secondary transporters in an organism or community that the file does not name
Subsystem of 1350 (emmaatlls/git_repository_emma), a genome-scale metabolic model of an organism or community that the file does not name. It holds 8 reactions and 5 genes.
The model file names no subsystems; reactions are grouped by the subsystem or pathway that their identifiers have in BiGG, VMH, KEGG or MetaCyc, so a group may be only a fragment of its pathway.

reaction | equation | compartment | EC | gene rule | PMID
ABG4t2 | 4-aminobenzoate-glutamate [extracellular space] + H+ [extracellular space] -> 4-aminobenzoate-glutamate [cytosol] + H+ [cytosol] | several | - | - | -
CELBt2 | Cellobiose [extracellular space] + H+ [extracellular space] -> Cellobiose [cytosol] + H+ [cytosol] | several | - | PHODBB_01272 | -
GALt2_3 | Beta D-Galactose [extracellular space] + H+ [extracellular space] -> Beta D-Galactose [cytosol] + H+ [cytosol] | several | - | PHODBB_01272 | -
GLCAt2 | Alpha D-glucose [extracellular space] + H+ [extracellular space] -> Alpha D-glucose [cytosol] + H+ [cytosol] | several | - | PHODBB_01272 | -
MALt3r | H+ [extracellular space] + L-Malate [cytosol] -> H+ [cytosol] + L-Malate [extracellular space] | several | - | PHODBB_01673 | -
D sorbitol transport in via proton symport | H+ [extracellular space] + D-Sorbitol [extracellular space] -> H+ [cytosol] + D-Sorbitol [cytosol] | several | - | PHODBB_01272 or PHODBB_02644 | -
XANt3 | Uracil [extracellular space] + Xanthine [extracellular space] -> Uracil [cytosol] + Xanthine [cytosol] | several | - | PHODBB_01299 | -
Major Facilitator(MFS) TCDB:2.A.18.6.3 | L-Aspartate [extracellular space] + Sodium [extracellular space] -> L-Aspartate [cytosol] + Sodium [cytosol] | several | - | PHODBB_02661 | -